SRR9220011.asm1 (Gibbons-Lab/2021_microbiome_course_data), a genome-scale metabolic model of an organism or community that the file does not name: subsystems with one or two reactions
The model file names no subsystems; reactions are grouped by the subsystem or pathway that their identifiers have in BiGG, VMH, KEGG or MetaCyc, so a group may be only a fragment of its pathway.

Alternate Carbon
1. 1,3-propanediol dehydrogenase (13PPDH2_1)
   H+ + L-Lactaldehyde + Nicotinamide adenine dinucleotide phosphate - reduced <=> 1,3-Propanediol + Nicotinamide adenine dinucleotide phosphate  (cytosol)
   Genes: k141_207_23

Pantothenate and CoA biosynthesis
1. 2-dehydropantoate formaldehyde-lyase (3-methyl-2-oxobutanoate-forming) (2DHPFALDL), EC 2.1.2.11, 4.1.2.12
   2-Dehydropantoate <=> 3-Methyl-2-oxobutanoate + Formaldehyde  (cytosol)
   Genes: k141_251_2
2. Pantoate---beta-alanine ligase (PBAL), EC 6.3.2.1
   Beta-Alanine + ATP + (R)-Pantoate => AMP + H+ + (R)-Pantothenate + Diphosphate  (cytosol)
   Genes: k141_251_3

Ubiquinone and other terpenoid-quinone biosynthesis
1. 2 succinyl 6 hydroxy 2 4 cyclohexadiene 1 carboxylate synthase (2S6HCCi), EC 2.2.1.9, 2.5.1.64, 4.1.1.71, 4.1.3.-, 4.2.99.20
   2-Oxoglutarate + H+ + Isochorismate <=> 2-Succinyl-6-hydroxy-2,4-cyclohexadiene-1-carboxylate + CO2 + Pyruvate  (cytosol)
   Genes: k141_106_80
2. R05611 (OPP)
   All-trans-Heptaprenyl diphosphate + Isopentenyl diphosphate => All-trans-Octaprenyl diphosphate + Diphosphate  (cytosol)
   Genes: k141_57_36

Alanine, aspartate and glutamate metabolism
1. 3-Aminopropanoate 2-oxoglutarate aminotransferase (3A2OA)
   2-Oxoglutarate + Beta-Alanine <=> L-Glutamate + Malonate semialdehyde  (cytosol)
   Genes: k141_143_5 or k141_274_53

Aromatic Compounds Degradation, B Ketoadipate pathway
1. 3-oxoadipate CoA-transferase (3OADPCOAT), EC 2.8.3.6
   3-Oxoadipate + Succinyl-CoA => 3-Oxoadipyl-CoA + Succinate  (cytosol)
   Genes: k141_106_31 and k141_106_32

Benzoate degradation
1. 3-oxoadipyl-CoA thiolase (3OXCOAT), EC 2.3.1.16, 2.3.1.174
   Coenzyme A + 3-Oxoadipyl-CoA => Acetyl-CoA + Succinyl-CoA  (cytosol)
   Genes: k141_263_29 or k141_81_90

Urea cycle and metabolism of amino groups
1. 4-Aminobutyraldehyde:NAD+ oxidoreductase (4ABUTD), EC 1.2.1.3
   4-Aminobutanal + H2O + Nicotinamide adenine dinucleotide phosphate <=> 4-Aminobutanoate + 2 H+ + Nicotinamide adenine dinucleotide phosphate - reduced  (cytosol)
   Genes: k141_241_13

Cofactor and Prosthetic Group Biosynthesis, Thiamine Metabolism
1. 4 hydroxy benzyl alcohol dehydrogenase (4HBADH)
   4-Hydroxy-benzyl alcohol + Nicotinamide adenine dinucleotide <=> 4-Hydroxybenzaldehyde + H+ + Nicotinamide adenine dinucleotide - reduced  (cytosol)

PHB byosynthesis
1. Acetoacetyl CoA reductase (AACOAR_syn), EC 1.1.1.36
   Acetoacetyl-CoA + H+ + Nicotinamide adenine dinucleotide phosphate - reduced <=> (R)-3-Hydroxybutyryl-CoA + Nicotinamide adenine dinucleotide phosphate  (cytosol)
   Genes: k141_223_4

Aminosugars metabolism
1. Phosphoacetylglucosamine mutase (ACGAMPM), EC 5.4.2.3
   N-Acetyl-D-glucosamine 6-phosphate <=> N-Acetyl-D-glucosamine 1-phosphate  (cytosol)
   Genes: k141_57_47

Amino acid metabolism: Valine, Leucine and Isoleucine biosynthesis
1. Acetolactate synthase (step 2) (ACLSb)
   2-(alpha-Hydroxyethyl)thiamine diphosphate + Pyruvate => (S)-2-Acetolactate + Thiamine diphosphate  (cytosol)
   Genes: k141_23_33 or k141_23_34 or k141_251_23

Alternate Carbon, Butanediol Metabolism
1. Acetoin dehydrogenase (ACTD2)
   R Acetoin + Coenzyme A + Nicotinamide adenine dinucleotide => Acetaldehyde + Acetyl-CoA + H+ + Nicotinamide adenine dinucleotide - reduced  (cytosol)
   Genes: k141_251_21 or k141_252_40

Vitamins & Cofactor Biosynthesis
1. MNXR85327 (ADOCBIAH), EC 3.5.1.90
   Adenosyl cobinamide + H2O <=> Adenosyl-cobyric acid + 1-Aminopropan-2-ol  (cytosol)

Thiamine metabolism
1. 4 amino 5 hydroxymethyl 2 methylpyrimidine synthetase (AHMMPS)
   5-amino-1-(5-phospho-D-ribosyl)imidazole + 2 H+ => 4-Amino-5-hydroxymethyl-2-methylpyrimidine + Glycolaldehyde + Phosphate  (cytosol)
   Genes: k141_140_15
2. Thiazole synthesis from xylulose (THZSN_1)
   L-Cysteine + 1-deoxy-D-xylulose + Oxidized ferredoxin + L-Tyrosine => 4-Hydroxy-benzyl alcohol + 4-Methyl-5-(2-hydroxyethyl)-thiazole + CO2 + Reduced ferredoxin + H2O + 2 H+ + Ammonium + Pyruvate  (cytosol)
   Genes: k141_140_11

Coenzymes and prosthetic groups
1. 4 amino 5 hydroxymethyl 2 methylpyrimidine synthetase (AHMMPS_1)
   5-amino-1-(5-phospho-D-ribosyl)imidazole + H2O => 4-Amino-5-hydroxymethyl-2-methylpyrimidine + Glycolaldehyde + 0.5 O2 + Phosphate  (cytosol)
   Genes: k141_140_15
2. Biotin synthase (BTS_1), EC 2.8.1.6
   Dethiobiotin + 2 Sulfur => Biotin + Hydrogen sulfide  (cytosol)
   Genes: k141_9_106

IMP Biosynthesis
1. Phosphoribosylaminoimidazole carboxylase (AIRCr), EC 4.1.1.21
   5-amino-1-(5-phospho-D-ribosyl)imidazole + CO2 <=> 5-amino-1-(5-phospho-D-ribosyl)imidazole-4-carboxylate + H+  (cytosol)
   Genes: k141_63_10 or (k141_63_10 and k141_63_11)

Stickland Reaction
1. Branched-chain-amino-acid transaminase (ILETA2)
   (S)-3-Methyl-2-oxopentanoate + L-Glutamate <=> 2-Oxoglutarate + L-Isoleucine  (cytosol)
   Genes: k141_81_6
2. D-alanine transaminase (ALATA_D), EC 2.6.1.21
   2-Oxoglutarate + D-Alanine <=> D-Glutamate + Pyruvate  (cytosol)
   Genes: k141_58_80 or k141_81_6

Ubiquinone Biosynthesis
1. S-adenosylmethione:2-demthylmenaquinone methyltransferase (menaquinone 8) (AMMQT8)
   2-Demethylmenaquinone 8 + S-Adenosyl-L-methionine + H+ => S-Adenosyl-L-homocysteine + Menaquinol 8  (cytosol)
   Genes: k141_81_80

beta-Alanine metabolism
1. Nalpha-(beta-alanyl)-L-histidine hydrolase IR (NBAHH_ir)
   L-Carnosine + H2O => Beta-Alanine + L-Histidine  (cytosol)
   Genes: k141_234_24
2. B alanine pyruvate aminotransferase (APATr), EC 2.6.1.18
   Beta-Alanine + Pyruvate <=> L-Alanine + Malonate semialdehyde  (cytosol)
   Genes: k141_9_107

Cofactor and Prosthetic Group Biosynthesis, Pantothenate and CoA Biosynthesis
1. ATP:pantetheine-4'-phosphate adenylyltransferase (APPAT), EC 2.7.7.3
   ATP + H+ + Pantetheine 4'-phosphate => Dephospho-CoA + Diphosphate  (cytosol)
   Genes: k141_289_32

Urea cycle/amino group metabolism
1. Arginase (ARGN), EC 3.5.3.1
   L-Arginine + H2O => Ornithine + Urea  (cytosol)
   Genes: k141_35_12

ARG transport
1. Arginine/ornithine antiporter (ARGORNt7)
   L-Arginine [extracellular space] + Ornithine [cytosol] <=> L-Arginine [cytosol] + Ornithine [extracellular space]
   Genes: k141_129_7

Alternate Carbon and Nitrogen source, Ectoine Metabolism
1. DABA aminotransferase (DABAAT2)
   L-2,4-Diaminobutanoate + 2-Oxoglutarate + H+ <=> L-Aspartate 4-semialdehyde + L-Glutamate  (cytosol)
   Genes: k141_274_53
2. L aspartate semialdehyde dehydrogenase  NADP (ASPSALy)
   L-Aspartate 4-semialdehyde + H2O + Nicotinamide adenine dinucleotide phosphate => L-Aspartate + 2 H+ + Nicotinamide adenine dinucleotide phosphate - reduced  (cytosol)
   Genes: k141_143_4

ROS Detoxification
1. Catalase (CAT), EC 1.11.1.21, 1.11.1.6
   2 Hydrogen peroxide => 2 H2O + O2  (cytosol)
   Genes: k141_3_48 or k141_58_40
2. Superoxide dismutase (SPODM), EC 1.15.1.1
   2 H+ + 2 Superoxide anion => Hydrogen peroxide + O2  (cytosol)
   Genes: k141_226_39 or k141_3_9

Glycerolipid Synthesis
1. CDAPPA HP (CDAPPA_HP), EC 3.6.1.26
   CDP-Diacylglycerol Hp specific + H2O => CMP + 2 H+ + Phosphatidic acid Hp specific  (cytosol)
   Genes: k141_3_20
2. DASYN HP (DASYN_HP), EC 2.7.7.41
   CTP + H+ + Phosphatidic acid Hp specific <=> CDP-Diacylglycerol Hp specific + Diphosphate  (cytosol)
   Genes: k141_31_41

Other Amino Acid Metabolism
1. Choline dehydrogenase (CHOLD), EC 1.1.1.1
   Choline + Nicotinamide adenine dinucleotide => Betaine aldehyde + H+ + Nicotinamide adenine dinucleotide - reduced  (cytosol)
   Genes: k141_132_14 or k141_241_11
2. NH4OH dissociation (NH4OHDs)
   H+ + Ammonium hydroxide <=> H2O + Ammonium  (cytosol)

Other function
1. Choline dehydrogenase  FAD dependent (CHOLD2), EC 1.1.99.1
   Choline + Flavin adenine dinucleotide oxidized => Betaine aldehyde + Flavin adenine dinucleotide reduced  (cytosol)
   Genes: k141_173_168

Carbon metabolism
1. MNXR26399 (COCO2)
   Carbon monoxide + 2 Oxidized ferredoxin + H2O <=> CO2 + 2 Reduced ferredoxin + 2 H+  (cytosol)
   Genes: k141_240_5 and k141_240_7

Sulfite metabolism
1. Cyanide sulfurtransferase (CYANST), EC 2.8.1.1
   Hydrogen cyanide + Thiosulfate => H+ + Sulfite + Thiocyanate  (cytosol)
   Genes: k141_143_11 or k141_173_82 or k141_218_68 or k141_58_66
2. 3-Mercaptopyruvate:Cyanide Sulfurtransferase (HMR_6515)
   Mercaptopyruvate + Sulfite => Pyruvate + Thiosulfate  (cytosol)
   Genes: k141_58_66

UTP/CTP de novo Synthesis
1. DHORD3, EC 1.3.3.1
   (S)-Dihydroorotate + Menaquinone 6 => Menaquinol 6 + Orotate  (cytosol)
   Genes: k141_217_180

Alternate Carbon, Ascorbate and Aldarate Metabolism
1. 2 5 diketo D gluconate reductase (DKGLCNR3)
   2,5-diketo-D-gluconate + H+ + Nicotinamide adenine dinucleotide phosphate - reduced => 2-Dehydro-D-gluconate + Nicotinamide adenine dinucleotide phosphate  (cytosol)
   Genes: k141_87_6

Pyrimidine catabolism
1. Dihydrouracil dehydrogenase (NADP) (DURAD), EC 1.3.1.2
   5,6-dihydrouracil + Nicotinamide adenine dinucleotide phosphate <=> H+ + Nicotinamide adenine dinucleotide phosphate - reduced + Uracil  (cytosol)
   Genes: k141_216_14 or (k141_216_14 and k141_57_10)

Methionine Salvage
1. Enolase-phosphatase E1 (ENOPH), EC 3.1.3.77
   2,3-diketo-5-methylthio-1-phosphopentane + H2O => 1,2-Dihydroxy-5-(methylthio)pent-1-en-3-one + Phosphate  (cytosol)

Methane metabolism
1. Formate dehydrogenase (FDH), EC 1.2.1.2
   Formate + Nicotinamide adenine dinucleotide => CO2 + Nicotinamide adenine dinucleotide - reduced  (cytosol)
   Genes: k141_129_24 or k141_138_39 or k141_218_30 or k141_43_125 or k141_58_9 or k141_97_1 or (k141_277_7 and k141_97_1) or (k141_277_10 and k141_277_11 and k141_277_12 and k141_277_9)

Photosynthesis
1. Ferredoxin---NADP+ reductase (FNOR), EC 1.18.1.2
   2 Reduced ferredoxin + H+ + Nicotinamide adenine dinucleotide phosphate <=> 2 Oxidized ferredoxin + Nicotinamide adenine dinucleotide phosphate - reduced  (cytosol)
   Genes: k141_252_38 or (k141_217_178 and k141_252_38)

Cholesterol metabolism
1. Farnesyltranstransferase (FRTT), EC 2.5.1.29
   Farnesyl diphosphate + Isopentenyl diphosphate => Geranylgeranyl diphosphate + Diphosphate  (cytosol)
   Genes: k141_224_26 or k141_31_39 or k141_57_36

Putative Transporters
1. D-glucarate transport via proton symport, reversible (GLCRt2r)
   D-Glucarate [extracellular space] + H+ [extracellular space] => D-Glucarate [cytosol] + H+ [cytosol]
   Genes: k141_263_87
2. 4-aminobutyrate/glutamate antiport (GLUABUTt7)
   4-Aminobutanoate [cytosol] + L-Glutamate [extracellular space] <=> 4-Aminobutanoate [extracellular space] + L-Glutamate [cytosol]
   Genes: k141_22_2

Glucan Metabolism
1. Glucan hydrolysis by beta-1,4- and beta-1,3 glucosidase (GLS)
   Beta-1,3/1,4-glucan (Barley, n=4, Glc beta1->3,4 Glc) + 3 H2O => 4 D-Glucose  (cytosol)
   Genes: k141_75_17
2. Glucan hydrolysis by beta-1,4- and beta-1,3 glucosidase (GLS2)
   Beta-1,3/1,4-glucan (Barley, n=6, Glc beta1->3,4 Glc) + 5 H2O => 6 D-Glucose  (cytosol)
   Genes: k141_75_17

Calvin cycle/Pentose phosphate pathway
1. Glyoxalase I; Ni-dependent (GLYOX_1), EC 4.4.1.5
   (R)-S-Lactoylglutathione <=> Reduced glutathione + Methylglyoxal  (cytosol)
   Genes: k141_226_44

Hydrogen production
1. Bidirectional [NiFe] Hydrogenase (H2ASE_syn), EC 1.12.1.3, 1.12.1.5
   H+ + Nicotinamide adenine dinucleotide phosphate - reduced <=> Hydrogen + Nicotinamide adenine dinucleotide phosphate  (cytosol)
   Genes: k141_106_96 and k141_217_153

Phenylacetyl-CoA pathway
1. 3-hydroxyadipyl-CoA dehydrogenase (HADPCOADH)
   (3S)-3-Hydroxyadipyl-CoA => Hydrogen + 3-Oxoadipyl-CoA  (cytosol)
   Genes: k141_73_5

Teichoic acid biosynthesis
1. Trans-hexaprenyltranstransferase (HEXTT), EC 2.5.1.-
   All trans Hexaprenyl diphosphate + Isopentenyl diphosphate => All-trans-Heptaprenyl diphosphate + Diphosphate  (cytosol)
   Genes: k141_57_36

Tyrosine metabolism
1. 2-hydroxyhepta-2,4-diene-1,7-dioate isomerase (HHDDI)
   2-Hydroxyhepta-2-4-dienedioate <=> 2-Oxohept-3-ene-1,7-dioate  (cytosol)
   Genes: k141_20_11
2. 2-oxo-hept-3-ene-1,7-dioate hydratase (OHEDH), EC 4.2.1.-
   2-Oxohept-3-ene-1,7-dioate + H2O => 2,4-Dihydroxyhept-2-enedioate  (cytosol)
   Genes: k141_245_9

Transport of unknown mechanism
1. IBTOLt
   Isobutanol [cytosol] => Isobutanol [extracellular space]
2. Inorganic phosphate exchange, diffusion (PIt)
   Phosphate [cytosol] => Phosphate [extracellular space]
   Genes: k141_207_2

Citrate cycle (TCA cycle)
1. Isocitrate dehydrogenase (NAD) (ICDHx), EC 1.1.1.286, 1.1.1.41
   Isocitrate + Nicotinamide adenine dinucleotide <=> 2-Oxoglutarate + CO2 + Nicotinamide adenine dinucleotide - reduced  (cytosol)
   Genes: k141_217_5

Fatty acid elongation
1. B-ketoacyl synthetase (palmitate, n-C16:0) (KAS8), EC 2.3.1.41, 2.3.1.85
   Acetyl-CoA + 20 H+ + 7 Malonyl CoA + 14 Nicotinamide adenine dinucleotide phosphate - reduced => 7 CO2 + 8 Coenzyme A + 6 H2O + Hexadecanoate (n-C16:0) + 14 Nicotinamide adenine dinucleotide phosphate  (cytosol)
   Genes: k141_12_22 or (k141_217_49 and k141_217_53) or (k141_217_49 and k141_217_51 and k141_217_52 and k141_274_35) or (k141_217_49 and k141_217_51 and k141_217_52 and k141_217_53 and k141_226_78 and k141_31_46)

Laminarine Metabolism
1. Laminaribiase (LMN2)
   H2O + Laminaribiose => 2 D-Glucose  (cytosol)
   Genes: k141_75_17

Cofactor and Prosthetic Group Biosynthesis, Terpenoid backbone biosynthesis
1. 2-C-methyl-D-erythritol 4-phosphate cytidylyltransferase (MEPCT_1)
   2-C-methyl-D-erythritol 4-phosphate + CTP + H+ => 4-(cytidine 5'-diphospho)-2-C-methyl-D-erythritol + Diphosphate  (cytosol)
   Genes: k141_143_93

Inositol phosphate metabolism
1. Myo Inositol 1 phosphate synthase (MI1PS), EC 5.5.1.4
   D-Glucose 6-phosphate => 1D-myo-Inositol 1-phosphate  (cytosol)
   Genes: k141_219_3

1 2 Propanediol Catabolism
1. Methylmalonate-semialdehyde dehydrogenase (propanol) (MMSAD2), EC 1.2.1.87
   Coenzyme A + Nicotinamide adenine dinucleotide + Propanal => H+ + Nicotinamide adenine dinucleotide - reduced + Propanoyl-CoA  (cytosol)
   Genes: k141_117_12 or k141_245_10 or k141_292_43

Inositol Metabolism
1. Methylmalonate-semialdehyde dehydrogenase (malonic semialdehyde) (MMSAD3), EC 1.2.1.18, 1.2.1.27
   Coenzyme A + Malonate semialdehyde + Nicotinamide adenine dinucleotide => Acetyl-CoA + CO2 + Nicotinamide adenine dinucleotide - reduced  (cytosol)
   Genes: k141_117_12 or k141_292_43

Mannitol Metabolism
1. Mannitol dehydrogenase (fructose) (MNLDH2), EC 1.1.1.11, 1.1.1.67
   D-Mannitol + Nicotinamide adenine dinucleotide => D-Fructose + H+ + Nicotinamide adenine dinucleotide - reduced  (cytosol)
   Genes: k141_135_54
2. Mannitol dehydrogenase (MNLDHr), EC 1.1.1.255
   D-Mannitol + Nicotinamide adenine dinucleotide <=> H+ + D-Mannose + Nicotinamide adenine dinucleotide - reduced  (cytosol)
   Genes: k141_135_54

Cofactor biosynthesis: Folate biosynthesis
1. 5, 10 methylenetetrahydrofolate reductase NADPH (MTHFR3_1), EC 1.5.1.20
   2 H+ + 5,10-Methylenetetrahydrofolate + Nicotinamide adenine dinucleotide phosphate - reduced => 5-Methyltetrahydrofolate + Nicotinamide adenine dinucleotide phosphate  (cytosol)
   Genes: k141_78_10

Nitrite metabolism
1. NAR_syn_2
   Reduced ferredoxin + 2 H+ + Nitrate => Oxidized ferredoxin + H2O + Nitrite  (cytosol)
   Genes: k141_129_24
2. NTRARz
   Nitrate + Reduced thioredoxin => H2O + Nitrite + Oxidized thioredoxin  (cytosol)
   Genes: k141_193_22

Other
1. Ammomnium proton dissociation (NH3c)
   H+ + Ammonia <=> Ammonium  (cytosol)
   Genes: none (spontaneous)

NO3 transport
1. Nitrate transport, extracellular (NO3t)
   Nitrate [extracellular space] <=> Nitrate [cytosol]
   Genes: k141_106_42 or k141_106_61

Biomass and maintenance functions
1. Nucleoside-triphosphatase (ATP) (NTP1), EC 3.6.1.15, 3.6.1.3, 3.6.1.5, 3.6.1.8, 3.6.3.1, 3.6.3.10, 3.6.3.11, 3.6.3.12, 3.6.3.14, 3.6.3.15, 3.6.3.16, 3.6.3.17, 3.6.3.18, 3.6.3.19, 3.6.3.2, 3.6.3.20, 3.6.3.21, 3.6.3.22, 3.6.3.23, 3.6.3.24, 3.6.3.25, 3.6.3.26, 3.6.3.27, 3.6.3.28, 3.6.3.29, 3.6.3.3, 3.6.3.30, 3.6.3.31, 3.6.3.32, 3.6.3.33, 3.6.3.34, 3.6.3.35, 3.6.3.36, 3.6.3.37, 3.6.3.38, 3.6.3.39, 3.6.3.4, 3.6.3.40, 3.6.3.41, 3.6.3.42, 3.6.3.43, 3.6.3.44, 3.6.3.46, 3.6.3.47, 3.6.3.48, 3.6.3.49, 3.6.3.5, 3.6.3.50, 3.6.3.51, 3.6.3.52, 3.6.3.53, 3.6.3.54, 3.6.3.6, 3.6.3.7, 3.6.3.8, 3.6.3.9, 3.6.4.1, 3.6.4.10, 3.6.4.11, 3.6.4.12, 3.6.4.13, 3.6.4.2, 3.6.4.3, 3.6.4.4, 3.6.4.5, 3.6.4.6, 3.6.4.7, 3.6.4.8, 3.6.4.9
   ATP + H2O => ADP + H+ + Phosphate  (cytosol)
   Genes: k141_23_101 or k141_43_40
2. ATP maintenance requirement (ATPM), EC 3.6.1.15, 3.6.1.3, 3.6.1.5
   ATP + H2O => ADP + H+ + Phosphate  (cytosol)

Tryptophan metabolism
1. ODH2E
   2 Oxoadipate + Coenzyme A + Nicotinamide adenine dinucleotide => CO2 + Glutaryl-CoA mitochondria + Nicotinamide adenine dinucleotide - reduced  (cytosol)
   Genes: k141_9_161
2. Tryptophan transaminase (TRPTA), EC 2.6.1.27
   2-Oxoglutarate + L-Tryptophan <=> L-Glutamate + Indolepyruvate  (cytosol)
   Genes: k141_106_103 or k141_137_4 or k141_169_19 or k141_193_27

Porphyrin and chlorophyll metabolism
1. PC2DHG
   Dihydrosirohydrochlorin + Nicotinamide adenine dinucleotide phosphate => H+ + Nicotinamide adenine dinucleotide phosphate - reduced + Sirohydrochlorin  (cytosol)
   Genes: k141_173_31

Gluconeogenesis
1. Pyruvate dehydrogenase (lipoamide) (PDHa), EC 1.2.4.1
   H+ + Lipoamide + Pyruvate => S-Acetyldihydrolipoamide + CO2  (cytosol)
   Genes: k141_251_23 or (k141_251_23 and k141_9_160) or (k141_251_23 and k141_268_3 and k141_9_160)
2. Pyruvate dehydrogenase (dihydrolipoamide) reversible (PDHbr), EC 2.3.1.12, 2.3.1.168
   S-Acetyldihydrolipoamide + Coenzyme A <=> Acetyl-CoA + Dihydrolipoamide  (cytosol)
   Genes: k141_251_22 or k141_9_160

Phenylalanine metabolism
1. Phenethylamine oxidase (PEAMNO), EC 1.4.3.21, 1.4.3.22, 1.4.3.4, 1.4.3.6
   H2O + O2 + Phenethylamine => Hydrogen peroxide + Ammonium + Phenylacetaldehyde  (cytosol)
2. D Amino acid dehydrogenase  phe D (PHET)
   Flavin adenine dinucleotide oxidized + H2O + D-phenylalanine + 2 H+ => Flavin adenine dinucleotide reduced + Ammonium + Phenylpyruvate  (cytosol)
   Genes: k141_20_21

Aromatic Compounds Degradation, Phenylacetyl CoA Catabolom
1. Phenethylamine pqq  oxidoreductase  deaminating (PEAMNO2pp)
   H2O + Phenethylamine + Pyrroloquinoline-quinone => Ammonium + Phenylacetaldehyde + Reduced pyrroloquinoline-quinone  (periplasm)

Pyruvate metabolism/TCA Reactions
1. Phosphoenolpyruvate carboxylase (PEPC)
   Bicarbonate + Phosphoenolpyruvate => Oxaloacetate + Phosphate  (cytosol)
   Genes: k141_3_61

Glyoxylate Biosynthesis
1. PHCHGS
   L 1 Pyrroline 3 hydroxy 5 carboxylate + H2O + H+ <=> L 4 Hydroxyglutamate semialdehyde  (cytosol)

Aromatic Compounds Degradation, Homogentisate pathway
1. L Phenylalanine tetrahydrobiopterinoxygen oxidoreductase  Tetrahydromonapterin (PHETHPTOX3)
   O2 + L-Phenylalanine + Tetrahydromonapterin => Dihydromonapterin + H2O + L-Tyrosine  (cytosol)

Phosphonate and phosphate metabolism
1. PHNO
   H2O + Nicotinamide adenine dinucleotide + Phosphonate <=> 3 H+ + Nicotinamide adenine dinucleotide - reduced + Phosphate  (cytosol)
   Genes: k141_43_101 or k141_43_102

CoA Biosynthesis
1. 4'-Phosphopantothenate:L-cysteine ligase (PPNCL3), EC 6.3.2.5
   D-4'-Phosphopantothenate + ATP + L-Cysteine => N-((R)-4-Phosphopantothenoyl)-L-cysteine + AMP + H+ + Diphosphate  (cytosol)
   Genes: k141_289_27

Amino acid metabolism: Proline and Arginine metabolism
1. Prolyl 4-hydroxylase (PROAKGOX1), EC 1.14.11.2
   2-Oxoglutarate + O2 + L-Proline => Trans 4 Hydroxy L proline + CO2 + Succinate  (cytosol)

Translation
1. Pseudouridylate synthase (PSUDS)
   Alpha-D-Ribose 5-phosphate + Uracil => H2O + Pseudouridine 5 phosphate  (cytosol)
   Genes: k141_217_58 or k141_33_2

Vitamin B6 metabolism
1. Pyridoxine:NADP+ 4-oxidoreductase (PYDXOR), EC 1.1.1.65
   H+ + Nicotinamide adenine dinucleotide phosphate - reduced + Pyridoxal => Nicotinamide adenine dinucleotide phosphate + Pyridoxine  (cytosol)
   Genes: k141_224_28 or k141_58_79

Raffinose Metabolism
1. Raffinose hydrolyzing enzyme (RAFH), EC 3.2.1.26
   H2O + Raffinose => D-Fructose + Melibiose  (cytosol)

siderophore biosynthesis
1. Salicylate synthase (SALSYN), EC 4.2.99.21
   Isochorismate => Pyruvate + Salicylate  (cytosol)
   Genes: k141_12_29

superoxide radicals degradation
1. Superoxide dismutase (SPODMpp), EC 1.15.1.1
   2 H+ + 2 Superoxide anion => Hydrogen peroxide + O2  (periplasm)
   Genes: k141_226_49

FUM transport
1. Succinate:fumarate antiporter (SUCFUMt)
   Fumarate [extracellular space] + Succinate [cytosol] <=> Fumarate [cytosol] + Succinate [extracellular space]
   Genes: k141_43_63

Sulfur Cysteine and methionine metabolism
1. Ferredoxin-sulfite reductase (SULR_syn), EC 1.8.7.1
   6 Reduced ferredoxin + 8 H+ + Sulfite => 6 Oxidized ferredoxin + 3 H2O + Hydrogen sulfide  (cytosol)
   Genes: k141_143_110

Aminosugar metabolism
1. UDP-N-acetyl-D-glucosamine 2-epimerase (Hydrolysis) (UAG2EMA), EC 3.2.1.183, 5.1.3.14, 5.1.3.7
   H2O + UDP-N-acetyl-D-glucosamine <=> N-Acetyl-D-mannosamine + H+ + UDP  (cytosol)
   Genes: k141_185_52 or k141_185_57 or k141_81_21
2. UDP-N-acetylglucosamine 4-epimerase (UAG4Ei), EC 5.1.3.2, 5.1.3.7
   UDP-N-acetyl-D-glucosamine <=> UDP-N-acetyl-D-galactosamine  (cytosol)
   Genes: k141_185_52 or k141_9_123

UREA CYCLE
1. Urease (UREA), EC 3.5.1.5
   H2O + 2 H+ + Urea => CO2 + 2 Ammonium  (cytosol)
   Genes: k141_143_67